Fatty acid metabolism - Boleophthalmus pectinirostris (great blue-spotted mudskipper) (part 1 of 2)
KEGG pathway bpec01212
Organism: Boleophthalmus pectinirostris (great blue-spotted mudskipper) (Eukaryotes > Animals > Fishes > other Teleostei)
Derived from the reference map by orthology, which does not show that the pathway is active here.
Class: Pathway map

Fatty acid biosynthesis, elongation (module M00083, complete in this genome)
1) Acetyl-[acyl-carrier protein] + Malonyl-[acyl-carrier protein] => Acetoacetyl-[acp]. Acetyl-[acyl-carrier protein] + Malonyl-[acyl-carrier protein] <=> Acetoacetyl-[acp] + CO2 + Acyl-carrier protein (R04355, EC 2.3.1.179, 2.3.1.85). Catalysed by fatty acid synthase, animal type: fasn (110154166); 3-oxoacyl-[acyl-carrier-protein] synthase II: oxsm (110153770).
2) Acetoacetyl-[acp] => (3R)-3-Hydroxybutanoyl-[acyl-carrier protein]. (3R)-3-Hydroxybutanoyl-[acyl-carrier protein] + NADP+ <=> Acetoacetyl-[acp] + NADPH + H+ (R04533, EC 2.3.1.85, 1.1.1.-). Catalysed by fatty acid synthase, animal type: fasn; carbonyl reductase 4 / 3-oxoacyl-[acyl-carrier protein] reductase beta subunit: cbr4 (110154851).
3) (3R)-3-Hydroxybutanoyl-[acyl-carrier protein] => But-2-enoyl-[acyl-carrier protein]. (3R)-3-Hydroxybutanoyl-[acyl-carrier protein] <=> But-2-enoyl-[acyl-carrier protein] + H2O (R04428, EC 2.3.1.85). Catalysed by fatty acid synthase, animal type: fasn.
4) But-2-enoyl-[acyl-carrier protein] => Butyryl-[acp]. Butyryl-[acp] + NADP+ <=> But-2-enoyl-[acyl-carrier protein] + NADPH + H+ (R04430, EC 2.3.1.85, 1.3.1.-). Catalysed by fatty acid synthase, animal type: fasn; mitochondrial enoyl-[acyl-carrier protein] reductase / trans-2-enoyl-CoA reductase: mecr (110174366).
5) Butyryl-[acp] + Malonyl-[acyl-carrier protein] => 3-Oxohexanoyl-[acp]. Butyryl-[acp] + Malonyl-[acyl-carrier protein] <=> 3-Oxohexanoyl-[acp] + CO2 + Acyl-carrier protein (R04952, EC 2.3.1.179, 2.3.1.85). Catalysed by fatty acid synthase, animal type: fasn; 3-oxoacyl-[acyl-carrier-protein] synthase II: oxsm.
6) 3-Oxohexanoyl-[acp] => (3R)-3-Hydroxyhexanoyl-[acyl-carrier protein]. (3R)-3-Hydroxyhexanoyl-[acyl-carrier protein] + NADP+ <=> 3-Oxohexanoyl-[acp] + NADPH + H+ (R04953, EC 2.3.1.85, 1.1.1.-). Catalysed by fatty acid synthase, animal type: fasn; carbonyl reductase 4 / 3-oxoacyl-[acyl-carrier protein] reductase beta subunit: cbr4.
7) (3R)-3-Hydroxyhexanoyl-[acyl-carrier protein] => trans-Hex-2-enoyl-[acp]. (3R)-3-Hydroxyhexanoyl-[acyl-carrier protein] <=> trans-Hex-2-enoyl-[acp] + H2O (R04954, EC 2.3.1.85). Catalysed by fatty acid synthase, animal type: fasn.
8) trans-Hex-2-enoyl-[acp] => Hexanoyl-[acp]. Hexanoyl-[acp] + NADP+ <=> trans-Hex-2-enoyl-[acp] + NADPH + H+ (R04956, EC 2.3.1.85, 1.3.1.-). Catalysed by fatty acid synthase, animal type: fasn; mitochondrial enoyl-[acyl-carrier protein] reductase / trans-2-enoyl-CoA reductase: mecr.
9) Hexanoyl-[acp] + Malonyl-[acyl-carrier protein] => 3-Oxooctanoyl-[acp]. Hexanoyl-[acp] + Malonyl-[acyl-carrier protein] <=> 3-Oxooctanoyl-[acp] + CO2 + Acyl-carrier protein (R04957, EC 2.3.1.179, 2.3.1.85). Catalysed by fatty acid synthase, animal type: fasn; 3-oxoacyl-[acyl-carrier-protein] synthase II: oxsm.
10) 3-Oxooctanoyl-[acp] => (3R)-3-Hydroxyoctanoyl-[acyl-carrier protein]. (3R)-3-Hydroxyoctanoyl-[acyl-carrier protein] + NADP+ <=> 3-Oxooctanoyl-[acp] + NADPH + H+ (R04536, EC 2.3.1.85, 1.1.1.-). Catalysed by fatty acid synthase, animal type: fasn; carbonyl reductase 4 / 3-oxoacyl-[acyl-carrier protein] reductase beta subunit: cbr4.
11) (3R)-3-Hydroxyoctanoyl-[acyl-carrier protein] => trans-Oct-2-enoyl-[acp]. (3R)-3-Hydroxyoctanoyl-[acyl-carrier protein] <=> trans-Oct-2-enoyl-[acp] + H2O (R04537, EC 2.3.1.85). Catalysed by fatty acid synthase, animal type: fasn.
12) trans-Oct-2-enoyl-[acp] => Octanoyl-[acp]. Octanoyl-[acp] + NADP+ <=> trans-Oct-2-enoyl-[acp] + NADPH + H+ (R04959, EC 2.3.1.85, 1.3.1.-). Catalysed by fatty acid synthase, animal type: fasn; mitochondrial enoyl-[acyl-carrier protein] reductase / trans-2-enoyl-CoA reductase: mecr.
13) Octanoyl-[acp] + Malonyl-[acyl-carrier protein] => 3-Oxodecanoyl-[acp]. Octanoyl-[acp] + Malonyl-[acyl-carrier protein] <=> 3-Oxodecanoyl-[acp] + CO2 + Acyl-carrier protein (R04960, EC 2.3.1.179, 2.3.1.85). Catalysed by fatty acid synthase, animal type: fasn; 3-oxoacyl-[acyl-carrier-protein] synthase II: oxsm.
14) 3-Oxodecanoyl-[acp] => (3R)-3-Hydroxydecanoyl-[acyl-carrier protein]. (3R)-3-Hydroxydecanoyl-[acyl-carrier protein] + NADP+ <=> 3-Oxodecanoyl-[acp] + NADPH (R04534, EC 2.3.1.85, 1.1.1.-). Catalysed by fatty acid synthase, animal type: fasn; carbonyl reductase 4 / 3-oxoacyl-[acyl-carrier protein] reductase beta subunit: cbr4.
15) (3R)-3-Hydroxydecanoyl-[acyl-carrier protein] => trans-Dec-2-enoyl-[acp]. (3R)-3-Hydroxydecanoyl-[acyl-carrier protein] <=> trans-Dec-2-enoyl-[acp] + H2O (R04535, EC 2.3.1.85). Catalysed by fatty acid synthase, animal type: fasn.
16) trans-Dec-2-enoyl-[acp] => Decanoyl-[acp]. Decanoyl-[acp] + NADP+ <=> trans-Dec-2-enoyl-[acp] + NADPH + H+ (R04962, EC 2.3.1.85, 1.3.1.-). Catalysed by fatty acid synthase, animal type: fasn; mitochondrial enoyl-[acyl-carrier protein] reductase / trans-2-enoyl-CoA reductase: mecr.
17) Decanoyl-[acp] + Malonyl-[acyl-carrier protein] => 3-Oxododecanoyl-[acp]. Decanoyl-[acp] + Malonyl-[acyl-carrier protein] <=> 3-Oxododecanoyl-[acp] + CO2 + Acyl-carrier protein (R04963, EC 2.3.1.179, 2.3.1.85). Catalysed by fatty acid synthase, animal type: fasn; 3-oxoacyl-[acyl-carrier-protein] synthase II: oxsm.
18) 3-Oxododecanoyl-[acp] => (3R)-3-Hydroxydodecanoyl-[acyl-carrier protein]. (3R)-3-Hydroxydodecanoyl-[acyl-carrier protein] + NADP+ <=> 3-Oxododecanoyl-[acp] + NADPH + H+ (R04964, EC 2.3.1.85, 1.1.1.-). Catalysed by fatty acid synthase, animal type: fasn; carbonyl reductase 4 / 3-oxoacyl-[acyl-carrier protein] reductase beta subunit: cbr4.
19) (3R)-3-Hydroxydodecanoyl-[acyl-carrier protein] => trans-Dodec-2-enoyl-[acp]. (3R)-3-Hydroxydodecanoyl-[acyl-carrier protein] <=> trans-Dodec-2-enoyl-[acp] + H2O (R04965, EC 2.3.1.85). Catalysed by fatty acid synthase, animal type: fasn.
20) trans-Dodec-2-enoyl-[acp] => Dodecanoyl-[acyl-carrier protein]. Dodecanoyl-[acyl-carrier protein] + NADP+ <=> trans-Dodec-2-enoyl-[acp] + NADPH + H+ (R04725, EC 2.3.1.85, 1.3.1.-). Catalysed by fatty acid synthase, animal type: fasn; mitochondrial enoyl-[acyl-carrier protein] reductase / trans-2-enoyl-CoA reductase: mecr.
21) Dodecanoyl-[acyl-carrier protein] + Malonyl-[acyl-carrier protein] => 3-Oxotetradecanoyl-[acp]. Dodecanoyl-[acyl-carrier protein] + Malonyl-[acyl-carrier protein] <=> 3-Oxotetradecanoyl-[acp] + CO2 + Acyl-carrier protein (R04726, EC 2.3.1.179, 2.3.1.85). Catalysed by fatty acid synthase, animal type: fasn; 3-oxoacyl-[acyl-carrier-protein] synthase II: oxsm.
22) 3-Oxotetradecanoyl-[acp] => (3R)-3-Hydroxytetradecanoyl-[acyl-carrier protein]. (3R)-3-Hydroxytetradecanoyl-[acyl-carrier protein] + NADP+ <=> 3-Oxotetradecanoyl-[acp] + NADPH + H+ (R04566, EC 2.3.1.85, 1.1.1.-). Catalysed by fatty acid synthase, animal type: fasn; carbonyl reductase 4 / 3-oxoacyl-[acyl-carrier protein] reductase beta subunit: cbr4.
23) (3R)-3-Hydroxytetradecanoyl-[acyl-carrier protein] => trans-Tetradec-2-enoyl-[acp]. (3R)-3-Hydroxytetradecanoyl-[acyl-carrier protein] <=> trans-Tetradec-2-enoyl-[acp] + H2O (R04568, EC 2.3.1.85). Catalysed by fatty acid synthase, animal type: fasn.
24) trans-Tetradec-2-enoyl-[acp] => Tetradecanoyl-[acp]. Tetradecanoyl-[acp] + NADP+ <=> trans-Tetradec-2-enoyl-[acp] + NADPH + H+ (R04967, EC 2.3.1.85, 1.3.1.-). Catalysed by fatty acid synthase, animal type: fasn; mitochondrial enoyl-[acyl-carrier protein] reductase / trans-2-enoyl-CoA reductase: mecr.
25) Tetradecanoyl-[acp] + Malonyl-[acyl-carrier protein] => 3-Oxohexadecanoyl-[acp]. Tetradecanoyl-[acp] + Malonyl-[acyl-carrier protein] <=> 3-Oxohexadecanoyl-[acp] + CO2 + Acyl-carrier protein (R04968, EC 2.3.1.179, 2.3.1.85). Catalysed by fatty acid synthase, animal type: fasn; 3-oxoacyl-[acyl-carrier-protein] synthase II: oxsm.
26) 3-Oxohexadecanoyl-[acp] => (3R)-3-Hydroxypalmitoyl-[acyl-carrier protein]. (3R)-3-Hydroxypalmitoyl-[acyl-carrier protein] + NADP+ <=> 3-Oxohexadecanoyl-[acp] + NADPH + H+ (R04543, EC 2.3.1.85, 1.1.1.-). Catalysed by fatty acid synthase, animal type: fasn; carbonyl reductase 4 / 3-oxoacyl-[acyl-carrier protein] reductase beta subunit: cbr4.
27) (3R)-3-Hydroxypalmitoyl-[acyl-carrier protein] => trans-Hexadec-2-enoyl-[acp]. (3R)-3-Hydroxypalmitoyl-[acyl-carrier protein] <=> trans-Hexadec-2-enoyl-[acp] + H2O (R04544, EC 2.3.1.85). Catalysed by fatty acid synthase, animal type: fasn.
28) trans-Hexadec-2-enoyl-[acp] => Hexadecanoyl-[acp]. Hexadecanoyl-[acp] + NADP+ <=> trans-Hexadec-2-enoyl-[acp] + NADPH + H+ (R04970, EC 2.3.1.85, 1.3.1.-). Catalysed by fatty acid synthase, animal type: fasn; mitochondrial enoyl-[acyl-carrier protein] reductase / trans-2-enoyl-CoA reductase: mecr.

beta-Oxidation (module M00087, complete in this genome)
1) Palmitoyl-CoA => trans-Hexadec-2-enoyl-CoA. Palmitoyl-CoA + FAD <=> trans-Hexadec-2-enoyl-CoA + FADH2 (R01279, EC 1.3.3.6, 1.3.8.7, 1.3.8.8, 1.3.8.9). Catalysed by acyl-CoA oxidase: 110156769, acox1 (110166142), 110166186, acox3 (110170775); acyl-CoA dehydrogenase: acadm (110155710); long-chain-acyl-CoA dehydrogenase: acadl (110170900); very long chain acyl-CoA dehydrogenase: acadvl (110157677).
2) trans-Hexadec-2-enoyl-CoA <=> (S)-3-Hydroxyhexadecanoyl-CoA. (S)-3-Hydroxyhexadecanoyl-CoA <=> trans-Hexadec-2-enoyl-CoA + H2O (R04738, EC 4.2.1.17). Catalysed by enoyl-CoA hydratase: echs1 (110157192); enoyl-CoA hydratase / 3-hydroxyacyl-CoA dehydrogenase / 3,2-trans-enoyl-CoA isomerase: ehhadh (110166609); enoyl-CoA hydratase / long-chain 3-hydroxyacyl-CoA dehydrogenase: hadhab (110156324), hadhaa (110175061).
3) (S)-3-Hydroxyhexadecanoyl-CoA <=> 3-Oxopalmitoyl-CoA. (S)-3-Hydroxyhexadecanoyl-CoA + NAD+ <=> 3-Oxopalmitoyl-CoA + NADH + H+ (R04737, EC 1.1.1.211, 1.1.1.35). Catalysed by 3-hydroxyacyl-CoA dehydrogenase: hadh (110165377); enoyl-CoA hydratase / 3-hydroxyacyl-CoA dehydrogenase / 3,2-trans-enoyl-CoA isomerase: ehhadh; enoyl-CoA hydratase / long-chain 3-hydroxyacyl-CoA dehydrogenase: hadhab, hadhaa.
4) 3-Oxopalmitoyl-CoA <=> Tetradecanoyl-CoA + Acetyl-CoA. Tetradecanoyl-CoA + Acetyl-CoA <=> CoA + 3-Oxopalmitoyl-CoA (R03991, EC 2.3.1.16). Catalysed by acetyl-CoA acyltransferase 2: acaa2 (110155754); acetyl-CoA acyltransferase: hadhb (110175575); acetyl-CoA acyltransferase 1: acaa1 (110175545).
5) Tetradecanoyl-CoA => trans-Tetradec-2-enoyl-CoA. Tetradecanoyl-CoA + FAD <=> trans-Tetradec-2-enoyl-CoA + FADH2 (R03990, EC 1.3.3.6, 1.3.8.7, 1.3.8.8, 1.3.8.9). Catalysed by acyl-CoA oxidase: 110156769, acox1, 110166186, acox3; acyl-CoA dehydrogenase: acadm; long-chain-acyl-CoA dehydrogenase: acadl; very long chain acyl-CoA dehydrogenase: acadvl.
6) trans-Tetradec-2-enoyl-CoA <=> (S)-3-Hydroxytetradecanoyl-CoA. (S)-3-Hydroxytetradecanoyl-CoA <=> trans-Tetradec-2-enoyl-CoA + H2O (R04740, EC 4.2.1.17). Catalysed by enoyl-CoA hydratase: echs1; enoyl-CoA hydratase / 3-hydroxyacyl-CoA dehydrogenase / 3,2-trans-enoyl-CoA isomerase: ehhadh; enoyl-CoA hydratase / long-chain 3-hydroxyacyl-CoA dehydrogenase: hadhab, hadhaa.
7) (S)-3-Hydroxytetradecanoyl-CoA <=> 3-Oxotetradecanoyl-CoA. (S)-3-Hydroxytetradecanoyl-CoA + NAD+ <=> 3-Oxotetradecanoyl-CoA + NADH (R04739, EC 1.1.1.211, 1.1.1.35). Catalysed by 3-hydroxyacyl-CoA dehydrogenase: hadh; enoyl-CoA hydratase / 3-hydroxyacyl-CoA dehydrogenase / 3,2-trans-enoyl-CoA isomerase: ehhadh; enoyl-CoA hydratase / long-chain 3-hydroxyacyl-CoA dehydrogenase: hadhab, hadhaa.
8) 3-Oxotetradecanoyl-CoA <=> Lauroyl-CoA + Acetyl-CoA. Lauroyl-CoA + Acetyl-CoA <=> CoA + 3-Oxotetradecanoyl-CoA (R03858, EC 2.3.1.16). Catalysed by acetyl-CoA acyltransferase 2: acaa2; acetyl-CoA acyltransferase: hadhb; acetyl-CoA acyltransferase 1: acaa1.
9) Lauroyl-CoA => 2-trans-Dodecenoyl-CoA. Lauroyl-CoA + FAD <=> 2-trans-Dodecenoyl-CoA + FADH2 (R03857, EC 1.3.3.6, 1.3.8.7, 1.3.8.8). Catalysed by acyl-CoA oxidase: 110156769, acox1, 110166186, acox3; acyl-CoA dehydrogenase: acadm; long-chain-acyl-CoA dehydrogenase: acadl.
10) 2-trans-Dodecenoyl-CoA <=> (S)-3-Hydroxydodecanoyl-CoA. (S)-3-Hydroxydodecanoyl-CoA <=> 2-trans-Dodecenoyl-CoA + H2O (R04170, EC 4.2.1.17). Catalysed by enoyl-CoA hydratase: echs1; enoyl-CoA hydratase / 3-hydroxyacyl-CoA dehydrogenase / 3,2-trans-enoyl-CoA isomerase: ehhadh; enoyl-CoA hydratase / long-chain 3-hydroxyacyl-CoA dehydrogenase: hadhab, hadhaa.
11) (S)-3-Hydroxydodecanoyl-CoA <=> 3-Oxododecanoyl-CoA. (S)-3-Hydroxydodecanoyl-CoA + NAD+ <=> 3-Oxododecanoyl-CoA + NADH + H+ (R04741, EC 1.1.1.211, 1.1.1.35). Catalysed by 3-hydroxyacyl-CoA dehydrogenase: hadh; enoyl-CoA hydratase / 3-hydroxyacyl-CoA dehydrogenase / 3,2-trans-enoyl-CoA isomerase: ehhadh; enoyl-CoA hydratase / long-chain 3-hydroxyacyl-CoA dehydrogenase: hadhab, hadhaa.
12) 3-Oxododecanoyl-CoA <=> Decanoyl-CoA + Acetyl-CoA. Decanoyl-CoA + Acetyl-CoA <=> CoA + 3-Oxododecanoyl-CoA (R04742, EC 2.3.1.16). Catalysed by acetyl-CoA acyltransferase 2: acaa2; acetyl-CoA acyltransferase: hadhb; acetyl-CoA acyltransferase 1: acaa1.
13) Decanoyl-CoA => trans-Dec-2-enoyl-CoA. Decanoyl-CoA + FAD <=> trans-Dec-2-enoyl-CoA + FADH2 (R04754, EC 1.3.3.6, 1.3.8.7, 1.3.8.8). Catalysed by acyl-CoA oxidase: 110156769, acox1, 110166186, acox3; acyl-CoA dehydrogenase: acadm; long-chain-acyl-CoA dehydrogenase: acadl.
14) trans-Dec-2-enoyl-CoA <=> (S)-Hydroxydecanoyl-CoA. (S)-Hydroxydecanoyl-CoA <=> trans-Dec-2-enoyl-CoA + H2O (R04744, EC 4.2.1.17). Catalysed by enoyl-CoA hydratase: echs1; enoyl-CoA hydratase / 3-hydroxyacyl-CoA dehydrogenase / 3,2-trans-enoyl-CoA isomerase: ehhadh; enoyl-CoA hydratase / long-chain 3-hydroxyacyl-CoA dehydrogenase: hadhab, hadhaa.
15) (S)-Hydroxydecanoyl-CoA <=> 3-Oxodecanoyl-CoA. (S)-Hydroxydecanoyl-CoA + NAD+ <=> 3-Oxodecanoyl-CoA + NADH + H+ (R04743, EC 1.1.1.211, 1.1.1.35). Catalysed by 3-hydroxyacyl-CoA dehydrogenase: hadh; enoyl-CoA hydratase / 3-hydroxyacyl-CoA dehydrogenase / 3,2-trans-enoyl-CoA isomerase: ehhadh; enoyl-CoA hydratase / long-chain 3-hydroxyacyl-CoA dehydrogenase: hadhab, hadhaa.
16) 3-Oxodecanoyl-CoA <=> Octanoyl-CoA + Acetyl-CoA. Octanoyl-CoA + Acetyl-CoA <=> CoA + 3-Oxodecanoyl-CoA (R03778, EC 2.3.1.16). Catalysed by acetyl-CoA acyltransferase 2: acaa2; acetyl-CoA acyltransferase: hadhb; acetyl-CoA acyltransferase 1: acaa1.
17) Octanoyl-CoA => trans-Oct-2-enoyl-CoA. Octanoyl-CoA + FAD <=> trans-Oct-2-enoyl-CoA + FADH2 (R03777, EC 1.3.3.6, 1.3.8.7, 1.3.8.8). Catalysed by acyl-CoA oxidase: 110156769, acox1, 110166186, acox3; acyl-CoA dehydrogenase: acadm; long-chain-acyl-CoA dehydrogenase: acadl.
18) trans-Oct-2-enoyl-CoA <=> (S)-3-Hydroxyoctanoyl-CoA. (S)-3-Hydroxyoctanoyl-CoA <=> trans-Oct-2-enoyl-CoA + H2O (R04746, EC 4.2.1.17). Catalysed by enoyl-CoA hydratase: echs1; enoyl-CoA hydratase / 3-hydroxyacyl-CoA dehydrogenase / 3,2-trans-enoyl-CoA isomerase: ehhadh; enoyl-CoA hydratase / long-chain 3-hydroxyacyl-CoA dehydrogenase: hadhab, hadhaa.
19) (S)-3-Hydroxyoctanoyl-CoA <=> 3-Oxooctanoyl-CoA. (S)-3-Hydroxyoctanoyl-CoA + NAD+ <=> 3-Oxooctanoyl-CoA + NADH + H+ (R04745, EC 1.1.1.211, 1.1.1.35). Catalysed by 3-hydroxyacyl-CoA dehydrogenase: hadh; enoyl-CoA hydratase / 3-hydroxyacyl-CoA dehydrogenase / 3,2-trans-enoyl-CoA isomerase: ehhadh; enoyl-CoA hydratase / long-chain 3-hydroxyacyl-CoA dehydrogenase: hadhab, hadhaa.
20) 3-Oxooctanoyl-CoA <=> Hexanoyl-CoA + Acetyl-CoA. Hexanoyl-CoA + Acetyl-CoA <=> CoA + 3-Oxooctanoyl-CoA (R04747, EC 2.3.1.16). Catalysed by acetyl-CoA acyltransferase 2: acaa2; acetyl-CoA acyltransferase: hadhb; acetyl-CoA acyltransferase 1: acaa1.
21) Hexanoyl-CoA => trans-Hex-2-enoyl-CoA. Hexanoyl-CoA + FAD <=> trans-Hex-2-enoyl-CoA + FADH2 (R04751, EC 1.3.3.6, 1.3.8.1, 1.3.8.5, 1.3.8.7, 1.3.8.8). Catalysed by acyl-CoA oxidase: 110156769, acox1, 110166186, acox3; butyryl-CoA dehydrogenase: acads (110166693); acyl-CoA dehydrogenase: acadm; long-chain-acyl-CoA dehydrogenase: acadl; short-chain 2-methylacyl-CoA dehydrogenase: acadsb (110165473).
22) trans-Hex-2-enoyl-CoA <=> (S)-Hydroxyhexanoyl-CoA. (S)-Hydroxyhexanoyl-CoA <=> trans-Hex-2-enoyl-CoA + H2O (R04749, EC 4.2.1.17). Catalysed by enoyl-CoA hydratase: echs1; enoyl-CoA hydratase / 3-hydroxyacyl-CoA dehydrogenase / 3,2-trans-enoyl-CoA isomerase: ehhadh; enoyl-CoA hydratase / long-chain 3-hydroxyacyl-CoA dehydrogenase: hadhab, hadhaa.
23) (S)-Hydroxyhexanoyl-CoA <=> 3-Oxohexanoyl-CoA. (S)-Hydroxyhexanoyl-CoA + NAD+ <=> 3-Oxohexanoyl-CoA + NADH + H+ (R04748, EC 1.1.1.211, 1.1.1.35). Catalysed by 3-hydroxyacyl-CoA dehydrogenase: hadh; enoyl-CoA hydratase / 3-hydroxyacyl-CoA dehydrogenase / 3,2-trans-enoyl-CoA isomerase: ehhadh; enoyl-CoA hydratase / long-chain 3-hydroxyacyl-CoA dehydrogenase: hadhab, hadhaa.
